Model Exported from COBRA Toolbox (emilpaulitz/PCM): phosphatidylglycerol synthesis, chloroplast
Organism: an organism or community that the file does not name
4 reactions and 6 genes.

- O2, oxygen [chloroplast] + 2 H+, proton [chloroplast] + 2 Reduced ferredoxin [chloroplast] + [GP0401] PG(18:1(9Z)/16:0), prokaryotic [chloroplastMembrane] => 2 H2O, water [chloroplast] + 2 Oxidized ferredoxin [chloroplast] + [GP0401] PG(18:1(9Z)/16:1(3E)), prokaryotic [chloroplastMembrane]. palmitoyl-glycerolipid 3-E-desaturase (EC 1.14.19.43), encoded by ATZin9_2G23750 or ATZin9_4G34450.
- H2O, water [chloroplast] + [GP0501] PGP(18:1(9Z)/16:0), prokaryotic [chloroplastMembrane] => Orthophosphate [chloroplast] + [GP0401] PG(18:1(9Z)/16:0), prokaryotic [chloroplastMembrane]. phosphatidylglycerol-phosphate phosphatase (EC 3.1.3.27), encoded by ATZin9_3G53880.
- O2, oxygen [chloroplast] + 2 H+, proton [chloroplast] + 2 Reduced ferredoxin [chloroplast] + [GP0401] PG(18:1(9Z)/16:1(3E)), prokaryotic [chloroplastMembrane] => 2 H2O, water [chloroplast] + 2 Oxidized ferredoxin [chloroplast] + [GP0401] PG(18:2(9Z,12Z)/16:1(3E)), prokaryotic [chloroplastMembrane]. omega-6 fatty acid desaturase, chloroplastic (EC 1.14.19.23), encoded by ATZin9_4G38430.
- O2, oxygen [chloroplast] + 2 H+, proton [chloroplast] + 2 Reduced ferredoxin [chloroplast] + [GP0401] PG(18:2(9Z,12Z)/16:1(3E)), prokaryotic [chloroplastMembrane] => 2 H2O, water [chloroplast] + 2 Oxidized ferredoxin [chloroplast] + [GP0401] PG(18:3(9Z,12Z,15Z)/16:1(3E)), prokaryotic [chloroplastMembrane]. sn-2 acyl-lipid omega-3 desaturase, chloroplastic (EC 1.14.19.35), encoded by ATZin9_3G20040 or ATZin9_5G14350. PMID 15545277.